One subsystem of Hyphomicrobium-nitrativorans (paromita98/RECONSTRUCTION-OF-GENOME-SCALE-METABOLIC-MODEL), a genome-scale metabolic model of Hyphomicrobium nitrativorans: 36 reactions and 21 genes.

1. carbonate hydro-lyase (carbon-dioxide-forming), EC 4.2.1.1
   H+ + H2CO3 <-> CO2 + H2O  (cytosol)
   Genes: NC_022997_1_2106087_2107280 and NC_022997_1_3327119_3325878

2. Acetyl-CoA:acetyl-CoA C-acetyltransferase, EC 2.3.1.9
   2 Acetyl-CoA <-> CoA + Acetoacetyl-CoA  (cytosol)
   Genes: NC_022997_1_2401796_2400630 or NC_022997_1_627319_626147 or NC_022997_1_964539_965708

3. (S)-3-Hydroxybutanoyl-CoA:NAD+ oxidoreductase, EC 1.1.1.35
   NAD + (S)-3-Hydroxybutyryl-CoA <-> H+ + NADH + Acetoacetyl-CoA  (cytosol)
   Genes: NC_022997_1_2403866_2401920

4. 3-oxopropanoate:NADP+ oxidoreductase (CoA-malonylating), EC 1.2.1.18
   NADP + CoA + 3-Oxopropanoate <-> H+ + NADPH + Malonyl-CoA  (cytosol)
   Genes: NC_022997_1_2169738_2168290

5. (R)-Methylmalonyl-CoA CoA-carbonylmutase, EC 5.4.99.2
   L-methylmalonyl-CoA <-> Succinyl-CoA  (cytosol)
   Genes: NC_022997_1_3119867_3121738 and (NC_022997_1_3121833_3123974 or NC_022997_1_3638738_3640666)

6. butanoyl-CoA:acetyl-CoA C-butanoyltransferase, EC 2.3.1.9, 2.3.1.16
   Acetyl-CoA + Butyryl-CoA <-> CoA + 3-Oxohexanoyl-CoA  (cytosol)
   Genes: NC_022997_1_2401796_2400543

7. (S)-Hydroxyhexanoyl-CoA:NAD+ oxidoreductase, EC 1.1.1.35
   NAD + (S)-Hydroxyhexanoyl-CoA <-> H+ + NADH + 3-Oxohexanoyl-CoA  (cytosol)
   Genes: NC_022997_1_2403866_2401920

8. Propanoyl-CoA:carbon-dioxide ligase (ADP-forming), EC 6.4.1.3
   ATP + H2CO3 + Propionyl-CoA -> H+ + ADP + Phosphate + D-methylmalonyl-CoA  (cytosol)
   Genes: NC_022997_1_1811331_1813340 and NC_022997_1_221908_220376

9. Methylmalonyl-CoA epimerase, EC 5.1.99.1
   L-methylmalonyl-CoA <-> D-methylmalonyl-CoA  (cytosol)
   Genes: NC_022997_1_3320912_3320514

10. (S)-3-Hydroxybutanoyl-CoA hydro-lyase, EC 4.2.1.55
   (S)-3-Hydroxybutyryl-CoA <-> H2O + Crotonyl-CoA  (cytosol)

11. (3R)-3-Hydroxybutanoyl-CoA hydro-lyase, EC 4.2.1.55
   (R)-3-Hydroxybutanoyl-CoA <-> H2O + Crotonyl-CoA  (cytosol)

12. rxn03874, EC 4.2.1.55
   H+ + H2O + Crotonyl-CoA <-> 3-Hydroxybutanoyl-CoA  (cytosol)

13. 3-Hydroxypropionyl-CoA hydro-lyase, EC 4.2.1.17
   3-Hydroxypropanoyl-CoA <-> H2O + Acrylyl-CoA  (cytosol)
   Genes: NC_022997_1_2403845_2401908

14. (S)-3-Hydroxyhexadecanoyl-CoA:NAD+ oxidoreductase, EC 1.1.1.35
   NAD + (S)-3-Hydroxyhexadecanoyl-CoA <-> H+ + NADH + 3-Oxopalmitoyl-CoA  (cytosol)
   Genes: NC_022997_1_2403866_2401920

15. (S)-3-Hydroxydodecanoyl-CoA:NAD+ oxidoreductase, EC 1.1.1.35
   NAD + (S)-3-Hydroxydodecanoyl-CoA <-> H+ + NADH + 3-Oxododecanoyl-CoA  (cytosol)
   Genes: NC_022997_1_2403866_2401920

16. (S)-Hydroxydecanoyl-CoA:NAD+ oxidoreductase, EC 1.1.1.35
   NAD + (S)-Hydroxydecanoyl-CoA <-> H+ + NADH + 3-Oxodecanoyl-CoA  (cytosol)
   Genes: NC_022997_1_2403866_2401920

17. (S)-Hydroxyoctanoyl-CoA:NAD+ oxidoreductase, EC 1.1.1.35
   NAD + (S)-Hydroxyoctanoyl-CoA <-> H+ + NADH + 3-Oxooctanoyl-CoA  (cytosol)
   Genes: NC_022997_1_2403866_2401920

18. 3alpha,7alpha,24-trihydroxy-5beta-cholestanoyl-CoA:NAD+ oxidoreductase, EC 1.1.1.35
   NAD + 3alpha,7alpha,24-Trihydroxy-5beta-cholestanoyl-CoA <-> H+ + NADH + 3alpha,7alpha-Dihydroxy-5beta-24-oxocholestanoyl-CoA  (cytosol)
   Genes: NC_022997_1_2403866_2401920

19. 3alpha,7alpha,12alpha,24-tetrahydroxy-5beta-cholestanoyl-CoA:NAD+ oxidoreductase, EC 1.1.1.35
   NAD + 3alpha,7alpha,12alpha,24-Tetrahydroxy-5beta-cholestanoyl-CoA <-> H+ + NADH + 3alpha,7alpha,12alpha-Trihydroxy-5beta-24-oxocholestanoyl-CoA  (cytosol)
   Genes: NC_022997_1_2403866_2401920

20. 3alpha,7alpha,12alpha,24-tetrahydroxy-5beta-cholestanoyl-CoA:NAD+ oxidoreductase, EC 1.1.1.35
   NAD + (24R,25R)-3alpha,7alpha,12alpha,24-Tetrahydroxy-5beta-cholestan-26- oyl-CoA <-> H+ + NADH + 3alpha,7alpha,12alpha-Trihydroxy-5beta-24-oxocholestanoyl-CoA  (cytosol)
   Genes: NC_022997_1_2403866_2401920

21. (3S)-3-Hydroxyacyl-CoA:NAD+ oxidoreductase, EC 1.1.1.35
   NAD + (Hydroxymethylphenyl)succinyl-CoA <-> H+ + NADH + Benzoylsuccinyl-CoA  (cytosol)
   Genes: NC_022997_1_2403866_2401920

22. (S)-3-hydroxyacyl-CoA:NAD+ oxidoreductase, EC 1.1.1.35
   H+ + NADH + 3-Oxoadipyl-CoA -> NAD + (3S)-3-Hydroxyadipyl-CoA  (cytosol)
   Genes: NC_022997_1_2403866_2401920

23. Acetyl-CoA carbon-dioxide ligase, EC 2.1.3.15
   Acetyl-CoA + carboxybiotin -> Malonyl-CoA + BIOT  (cytosol)
   Genes: NC_022997_1_142739_143695 and NC_022997_1_3603463_3602609

24. (3S)-3-Hydroxyacyl-CoA:NAD+ oxidoreductase, EC 1.1.1.35
   NAD + (S)-3-Hydroxyacyl-CoA <-> H+ + NADH + 3-Oxoacyl-CoA  (cytosol)
   Genes: NC_022997_1_2403866_2401920

25. (S)-3-Hydroxytetradecanoyl-CoA:NAD+ oxidoreductase, EC 1.1.1.35
   H+ + NADH + 3-Oxotetradecanoyl-CoA -> NAD + (S)-3-Hydroxytetradecanoyl-CoA  (cytosol)
   Genes: NC_022997_1_2403866_2401920

26. rxn07680, EC 1.1.1.35
   NAD + 3-Hydroxy-OPC8-CoA <-> H+ + NADH + 3-Oxo-OPC8-CoA  (cytosol)
   Genes: NC_022997_1_2403866_2401920

27. rxn07684, EC 1.1.1.35
   NAD + 3-Hydroxy-OPC6-CoA <-> H+ + NADH + 3-Oxo-OPC6-CoA  (cytosol)
   Genes: NC_022997_1_2403866_2401920

28. rxn07688, EC 1.1.1.35
   NAD + 3-Hydroxy-OPC4-CoA <-> H+ + NADH + 3-Oxo-OPC4-CoA  (cytosol)
   Genes: NC_022997_1_2403866_2401920

29. 3-hydroxy-5-methylhex-4-enoyl-CoA:NAD+ oxidoreductase, EC 1.1.1.35
   NAD + 3-Hydroxy-5-methylhex-4-enoyl-CoA <-> H+ + NADH + 5-Methyl-3-oxo-4-hexenoyl-CoA  (cytosol)
   Genes: NC_022997_1_2403866_2401920

30. 3-hydroxyacyl-CoA dehydrogenase (3-oxooctadecanoyl-CoA), EC 1.1.1.35
   NAD + (S)-3-Hydroxyoctadecanoyl-CoA -> H+ + NADH + 3-Oxostearoyl-CoA  (cytosol)
   Genes: NC_022997_1_2403866_2401920

31. butanoyl-CoA:carbon-dioxide ligase (ADP-forming), EC 6.4.1.3
   4 H+ + ATP + H2CO3 + Butyryl-CoA -> ADP + Phosphate + Ethylmalonyl-CoA  (cytosol)
   Genes: NC_022997_1_1811331_1813340 and NC_022997_1_221908_220376

32. 3-Hydroxy-2-methylpropanoate:NAD+ oxidoreductase, EC 1.1.1.35
   NAD + (2R)-3-hydroxy-2-methylpropanoate <-> H+ + NADH + (2S)-2-methyl-3-oxopropanoate  (cytosol)
   Genes: NC_022997_1_2403866_2401920

33. 4-hydroxybutyrate:CoA ligase (AMP-forming), EC 6.2.1.40
   ATP + CoA + 4-Hydroxybutanoate -> H+ + AMP + PPi + 4-Hydroxybutyryl-CoA  (cytosol)
   Genes: NC_022997_1_2238849_2237194

34. 3-hydroxypropionate:NADP+ oxidoreductase, EC 1.1.1.298
   H+ + NADPH + 3-Oxopropanoate -> NADP + Hydracrylic acid  (cytosol)
   Genes: NC_022997_1_1586587_1587174

35. biotin-carboxyl-carrier-protein:carbon-dioxide ligase (ADP-forming), EC 6.3.4.14
   ATP + H2CO3 + Holo-[carboxylase] -> H+ + ADP + Phosphate + Carboxybiotin-carboxyl-carrier protein  (cytosol)
   Genes: NC_022997_1_1104429_1105760 or NC_022997_1_1811331_1812785

36. Acetyl-CoA:carbon-dioxide ligase (ADP-forming), EC 2.1.3.15
   Acetyl-CoA + Carboxybiotin-carboxyl-carrier protein -> Malonyl-CoA + Holo-[carboxylase]  (cytosol)
   Genes: NC_022997_1_142739_143695 and NC_022997_1_3603463_3602609

Subsystem: 3-hydroxypropanoate/4-hydroxybutanate cycle